One subsystem of B_fragilis_HM_20 (behzadk/ParaGEM), a genome-scale metabolic model of an organism or community that the file does not name: 13 reactions and 6 genes.
The model file names no subsystems; reactions are grouped by the subsystem or pathway that their identifiers have in BiGG, VMH, KEGG or MetaCyc, so a group may be only a fragment of its pathway.

1. N-Acetylneuraminate pyruvate-lyase, EC 2.5.1.56
   N-Acetyl-D-mannosamine + H2O + Phosphoenolpyruvate → N-Acetylneuraminate + Phosphate  (cytosol)

2. Murein D,D-carboxypeptidase (murein5p3p) (periplasm), EC 3.4.16.4
   H2O + Two linked disacharide pentapeptide and tripeptide murein units (uncrosslinked, middle of chain) → D-Alanine + Two linked disacharide tetrapeptide and tripeptide murein units (uncrosslinked, middle of chain)  (periplasm)
   Genes: EFR55919_1

3. Murein L,D-carboxypeptidase (murein4p3p) (periplasm), EC 3.4.17.13
   H2O + Two linked disacharide tetrapeptide and tripeptide murein units (uncrosslinked, middle of chain) → D-Alanine + Two linked disacharide tripeptide murein units (uncrosslinked, middle of chain)  (periplasm)

4. Murein polymerizing transglycosylase
   2 Undecaprenyl-diphospho-N-acetylmuramoyl-(N-acetylglucosamine)-L-ala-D-glu-meso-2,6-diaminopimeloyl-D-ala-D-ala [cytosol] → 2 H+ [cytosol] + 2 Undecaprenyl diphosphate [cytosol] + Two linked disacharide pentapeptide murein units (uncrosslinked, middle of chain) [periplasm]
   Genes: EFR51942_1 or EFR53159_1 or EFR54006_1

5. Murein crosslinking transpeptidase 1A:(A2pm->D-ala) (periplasm)
   Two linked disacharide pentapeptide murein units (uncrosslinked, middle of chain) → D-Alanine + Two disacharide linked murein units, pentapeptide crosslinked tetrapeptide (A2pm->D-ala) (middle of chain)  (periplasm)
   Genes: EFR56056_1

6. Murein D,D-carboxypeptidase (murein5px4p) (periplasm), EC 3.4.16.4
   H2O + Two disacharide linked murein units, pentapeptide crosslinked tetrapeptide (A2pm->D-ala) (middle of chain) → D-Alanine + Two disacharide linked murein units, tetrapeptide corsslinked tetrapeptide (A2pm->D-ala) (middle of chain)  (periplasm)
   Genes: EFR55919_1

7. Murein crosslinking transpeptidase 1B:(A2pm->A2pm) (periplasm)
   Two linked disacharide pentapeptide murein units (uncrosslinked, middle of chain) → D-Alanyl-D-alanine + Two disacharide linked murein units, pentapeptide corsslinked tripeptide (A2pm->A2pm) (middle of chain)  (periplasm)
   Genes: EFR56056_1

8. Murein D,D-carboxypeptidase (murein5p5p) (periplasm), EC 3.4.16.4
   H2O + Two linked disacharide pentapeptide murein units (uncrosslinked, middle of chain) → D-Alanine + Two linked disacharide pentapeptide and tetrapeptide murein units (uncrosslinked, middle of chain)  (periplasm)
   Genes: EFR55919_1

9. Murein D,D-carboxypeptidase (murein5p4p) (periplasm), EC 3.4.16.4
   H2O + Two linked disacharide pentapeptide and tetrapeptide murein units (uncrosslinked, middle of chain) → D-Alanine + Two linked disacharide tetrapeptide murein units (uncrosslinked, middle of chain)  (periplasm)
   Genes: EFR55919_1

10. Murein L,D-carboxypeptidase (murein4p4p) (periplasm), EC 3.4.17.13
   H2O + Two linked disacharide tetrapeptide murein units (uncrosslinked, middle of chain) → D-Alanine + Two linked disacharide tetrapeptide and tripeptide murein units (uncrosslinked, middle of chain)  (periplasm)

11. Murein polymerizing transglycosylase 2 (three linked units)
   Undecaprenyl-diphospho-N-acetylmuramoyl-(N-acetylglucosamine)-L-ala-D-glu-meso-2,6-diaminopimeloyl-D-ala-D-ala [cytosol] + Two linked disacharide pentapeptide murein units (uncrosslinked, middle of chain) [periplasm] → H+ [cytosol] + Undecaprenyl diphosphate [cytosol] + Three linked disacharide pentapeptide murein units (uncrosslinked, middle of chain) [periplasm]
   Genes: EFR51942_1 or EFR53786_1

12. Murein crosslinking transpeptidase 1A:(A2pm->D-ala) (periplasm)
   Three linked disacharide pentapeptide murein units (uncrosslinked, middle of chain) → 2 D-Alanine + Three disacharide linked murein units (pentapeptide crosslinked tetrapeptide (A2pm->D-ala) tetrapeptide corsslinked tetrapeptide (A2pm->D-ala)) (middle of chain)  (periplasm)
   Genes: EFR56056_1

13. Murein D,D-carboxypeptidase (murein5px4px4p) (periplasm), EC 3.4.16.4
   H2O + Three disacharide linked murein units (pentapeptide crosslinked tetrapeptide (A2pm->D-ala) tetrapeptide corsslinked tetrapeptide (A2pm->D-ala)) (middle of chain) → D-Alanine + Three disacharide linked murein units (tetrapeptide crosslinked tetrapeptide (A2pm->D-ala) & tetrapeptide corsslinked tetrapeptide (A2pm->D-ala)) (middle of chain)  (periplasm)
   Genes: EFR55919_1

Subsystem: Murein Biosynthesis